De Novo Triacylglycerol Biosynthesis TG(20:0/15:0/8:0) (SMP0026215, PW027090)

Organism: Homo sapiens
Category: Metabolite Pathway / Metabolic

Steps
1. NADH + Dihydroxyacetone phosphate + Hydrogen Ion => NAD + Glycerol 3-phosphate; enzyme: Glycerol-3-phosphate dehydrogenase [NAD(+)], cytoplasmic (GPD1)
2. Eicosanoyl-CoA + Glycerol 3-phosphate => Coenzyme A + LPA(20:0/0:0); enzyme: Glycerol-3-phosphate acyltransferase 1, mitochondrial (GPAM)
3. LPA(20:0/0:0) + Pentadecanoyl-CoA => Coenzyme A + PA(20:0/15:0); enzyme: 1-acyl-sn-glycerol-3-phosphate acyltransferase alpha (AGPAT1)
4. Water + PA(20:0/15:0) => DG(20:0/15:0/0:0) + Phosphate; enzyme: Phosphatidate phosphatase LPIN1 (LPIN1)
5. DG(20:0/15:0/0:0) + Octanoyl-CoA => Coenzyme A + TG(20:0/15:0/8:0); enzyme: Diacylglycerol O-acyltransferase 1 (DGAT1)

Linked pathways
Glycolysis via Dihydroxyacetone phosphate

Proteins
Glycerol-3-phosphate acyltransferase 1, mitochondrial (GPAM, Q9HCL2); Glycerol-3-phosphate dehydrogenase [NAD(+)], cytoplasmic (GPD1, P21695); 1-acyl-sn-glycerol-3-phosphate acyltransferase alpha (AGPAT1, Q99943); Diacylglycerol O-acyltransferase 1 (DGAT1, O75907); Phosphatidate phosphatase LPIN1 (LPIN1, Q14693)

Metabolites
Coenzyme A; DG(20:0/15:0/0:0); Dihydroxyacetone phosphate; Eicosanoyl-CoA; Glycerol 3-phosphate; Hydrogen Ion; LPA(20:0/0:0); NAD; NADH; Octanoyl-CoA; PA(20:0/15:0); Pentadecanoyl-CoA; Phosphate; TG(20:0/15:0/8:0); Water

Description
A triglyceride (TG, triacylglycerol, TAG, or triacylglyceride) is an ester derived from glycerol and three fatty acids. Triglycerides are the main constituents of body fat in humans and other animals, as well as vegetable fat. They are also present in the blood to enable the bidirectional transference of adipose fat and blood glucose from the liver, and are a major component of human skin oils. (Wikipedia) De novo biosynthesis of triglycerides is also known as the phosphatidic acid pathway, and it is mainly associated with the liver and adipose tissue. All membrane-localized enzymes are coloured dark green in the image. First, dihydroxyacetone phosphate (or glycerone phosphate) from glycolysis is used by the cytosolic enzyme glycerol-3-phosphate dehydrogenase [NAD(+)] to synthesize sn-glycerol 3-phosphate. Second, the mitochondrial outer membrane enzyme glycerol-3-phosphate acyltransferase esterifies an acyl-group to the sn-1 position of sn-glycerol 3-phosphate to form 1-acyl-sn-glycerol 3-phosphate (lysophosphatidic acid or LPA). The next three steps are localized to the endoplasmic reticulum membrane. The enzyme 1-acyl-sn-glycerol-3-phosphate acyltransferase converts LPA into phosphatidic acid (1,2-diacyl-sn-glycerol 3-phosphate) by esterifying an acyl-group to the sn-2 position of the glycerol backbone. Next, magnesium-dependent phosphatidate phosphatase catalyzes the conversion of phosphatidic acid into diacylglycerol. Last, the enzyme diacylglycerol O-acyltransferase synthesizes triacylglycerol from diacylglycerol and a fatty acyl-CoA.

References
PMID 18238778, PMID 21873652, PMID 16214399, PMID 8944226, PMID 24549054, PMID 7772607, PMID 14702039, PMID 17974005